Butanoate metabolism in Odoribacter splanchnicus (metagenomic species pangenome msp_0062)
Subsystem of Gut microbiome atlas model msp_0062, a genome-scale metabolic model of Odoribacter splanchnicus (metagenomic species pangenome msp_0062). It holds 9 reactions.
The model file names no subsystems; reactions are grouped by the subsystem or pathway that their identifiers have in BiGG, VMH, KEGG or MetaCyc, so a group may be only a fragment of its pathway.

1. butyraldehyde:NAD+ oxidoreductase (CoA-acetylating) (rxn00869), EC 1.2.1.10, 1.2.1.57
   NAD + CoA + Butanal => NADH + H+ + Butyryl-CoA  (cytosol)

2. Butanoyl-CoA:orthophosphate butanoyltransferase (rxn00871), EC 2.3.1.19
   Phosphate + H+ + Butyryl-CoA <=> CoA + Butanoylphosphate  (cytosol)

3. ATP:butyrate 1-phosphotransferase (rxn01236), EC 2.7.2.7
   ADP + Butanoylphosphate => ATP + H+ + Butyrate  (cytosol)

4. Butanoyl-CoA:acetate CoA-transferase (rxn00875), EC 2.8.3.8
   Acetate + Butyryl-CoA => Acetyl-CoA + Butyrate  (cytosol)

5. acetyl-CoA: 4-hydroxybutanoate CoA transferase (rxn03641), EC 2.8.3.-
   Acetyl-CoA + 4-Hydroxybutanoate <=> Acetate + 4-Hydroxybutyryl-CoA  (cytosol)

6. 4-hydroxybutyryl-CoA dehydratase (rxn03642), EC 4.2.1.120
   4-Hydroxybutyryl-CoA <=> H2O + 3-Butenoyl-CoA  (cytosol)

7. Vinylacetyl-CoA delta3-delta2-isomerase (rxn02171), EC 5.3.3.3
   3-Butenoyl-CoA <=> Crotonyl-CoA  (cytosol)

8. 4-Hydroxybutanoate:NAD+ oxidoreductase (rxn01201), EC 1.1.1.61
   NADH + H+ + 4-Oxobutanoate => NAD + 4-Hydroxybutanoate  (cytosol)

9. (S,S)-Butane-2,3-diol:NAD+ oxidoreductase (rxn01686), EC 1.1.1.76
   NADH + H+ + ACTN => NAD + (S,S)-2,3-Butanediol  (cytosol)